AGORA2 Enterococcus faecium ERV1: NAD metabolism
Organism: Enterococcus faecium ERV1
13 reactions and 15 genes.

1. NAD Kinase (NADK), EC 2.7.1.23
   ATP + NAD+ -> ADP + H+ + NADP+  (cytosol)
   Genes: HMPREF1361_RS04465 or E6A31_RS11660 [WP_002289847.1]

2. NAD kinase (dTTP) (NADK2), EC 2.7.1.23
   dTTP + NAD+ -> dTDP + H+ + NADP+  (cytosol)
   Genes: E6A31_RS11660 [WP_002289847.1] or HMPREF1361_RS04465

3. nicotinamide-nucleotide adenylyltransferase (NMNAT), EC 2.7.7.1, 2.7.7.18
   ATP + H+ + NMN -> NAD+ + Diphosphate  (cytosol)
   Genes: HMPREF1361_RS05630

4. NMN phosphatase (NMNPH), EC 3.1.3.2
   ADP + H+ + NMN -> ATP + N-Ribosylnicotinamide  (cytosol)
   Genes: HMPREF1361_RS05825

5. Purine-Nucleoside Phosphorylase (PNP), EC 2.4.2.-, 2.4.2.1
   phosphate + N-Ribosylnicotinamide <-> H+ + Nicotinamide + alpha-D-Ribose 1-phosphate  (cytosol)
   Genes: (HMPREF1361_RS02420 or HMPREF1361_RS02415) or (E6A31_RS00285 [WP_002289198.1] or deoD [WP_002289197.1])

6. nicotinamidase (NNAM), EC 3.5.1.19
   H2O + Nicotinamide -> Nicotinate + Ammonium  (cytosol)
   Genes: HMPREF1361_RS05435

7. NAPRTase (NAPRT), EC 2.4.2.11
   H+ + Nicotinate + 5-Phospho-alpha-D-ribose 1-diphosphate -> Nicotinate D-ribonucleotide + Diphosphate  (cytosol)
   Genes: HMPREF1361_RS13855 or E6A31_RS10735 [WP_002287304.1]

8. Nicotinate-Nucleotide Adenylyltransferase (NNATr), EC 2.7.7.1, 2.7.7.18
   ATP + H+ + Nicotinate D-ribonucleotide -> Deamino-NAD+ + Diphosphate  (cytosol)
   Genes: 1134819.3.1148_4.peg

9. NAD synthase (nh3) (NADS1), EC 6.3.1.5, 6.3.5.1
   ATP + Deamino-NAD+ + Ammonium -> AMP + H+ + NAD+ + Diphosphate  (cytosol)
   Genes: 1134819.3.2838.peg

10. NAD Synthase (Glutamine-Hydrolysing) (NADS2), EC 6.3.5.1
   ATP + Deamino-NAD+ + L-glutamine + H2O -> AMP + L-glutamate + H+ + NAD+ + Diphosphate  (cytosol)
   Genes: purS [WP_002295474.1]

11. Nicotinate-nucleotide dimethylbenzimidazole phosphoribosyltransferase (NNDMBRT), EC 2.4.2.21
   5,6-Dimethylbenzimidazole + Nicotinate D-ribonucleotide -> N1-(5-Phospho-alpha-D-ribosyl)-5,6-dimethylbenzimidazole + H+ + Nicotinate  (cytosol)

12. nucleotide phosphatase (NP1_r), EC 2.4.2.1
   H+ + Nicotinate + alpha-D-Ribose 1-phosphate <-> Nicotinate D-ribonucleoside + phosphate  (cytosol)
   Genes: (HMPREF1361_RS02420 or HMPREF1361_RS02415) or (E6A31_RS00285 [WP_002289198.1] or deoD [WP_002289197.1])

13. NADH peroxidase (NPR)
   Hydrogen peroxide + H+ + NADH -> 2 H2O + NAD+  (cytosol)
   Genes: HMPREF1361_RS08255 or HMPREF1361_RS08255